A KEGG organism pathway
Organism: Agrobacterium tumefaciens Ach5 (Prokaryotes > Bacteria > Alphaproteobacteria > Agrobacterium) (part 2 of 9)
The steps and any description are KEGG's general ones. This genome's genes are matched to them by orthology.

Reaction sequence 8
2. 4-Phospho-L-aspartate <=> L-Aspartate 4-semialdehyde. L-Aspartate 4-semialdehyde + Orthophosphate + NADP+ <=> 4-Phospho-L-aspartate + NADPH + H+ (R02291, EC 1.2.1.11). Catalysed by aspartate-semialdehyde dehydrogenase: asd (Ach5_23610).
3. L-Aspartate 4-semialdehyde <=> (2S,4S)-4-Hydroxy-2,3,4,5-tetrahydrodipicolinate. L-Aspartate 4-semialdehyde + Pyruvate <=> (2S,4S)-4-Hydroxy-2,3,4,5-tetrahydrodipicolinate + H2O (R10147, EC 4.3.3.7). Catalysed by 4-hydroxy-tetrahydrodipicolinate synthase: dapA (Ach5_08170), dapA (Ach5_09430), dapA (Ach5_23720), dapA (Ach5_36310), dapA (Ach5_47970), Ach5_48110, Ach5_49220.
4. (2S,4S)-4-Hydroxy-2,3,4,5-tetrahydrodipicolinate <=> 2,3,4,5-Tetrahydrodipicolinate. 2,3,4,5-Tetrahydrodipicolinate + NAD+ + H2O <=> (2S,4S)-4-Hydroxy-2,3,4,5-tetrahydrodipicolinate + NADH + H+ (R04198, EC 1.17.1.8). Catalysed by 4-hydroxy-tetrahydrodipicolinate reductase: dapB (Ach5_01680). Alternatively: 2,3,4,5-Tetrahydrodipicolinate + NADP+ + H2O <=> (2S,4S)-4-Hydroxy-2,3,4,5-tetrahydrodipicolinate + NADPH + H+ (R04199, EC 1.17.1.8). Catalysed by 4-hydroxy-tetrahydrodipicolinate reductase: dapB.
5. 2,3,4,5-Tetrahydrodipicolinate <=> N-Succinyl-2-L-amino-6-oxoheptanedioate. Succinyl-CoA + 2,3,4,5-Tetrahydrodipicolinate + H2O <=> CoA + N-Succinyl-2-L-amino-6-oxoheptanedioate (R04365, EC 2.3.1.117). Catalysed by 2,3,4,5-tetrahydropyridine-2,6-dicarboxylate N-succinyltransferase: dapD (Ach5_03460).
6. N-Succinyl-2-L-amino-6-oxoheptanedioate <=> N-Succinyl-LL-2,6-diaminoheptanedioate. N-Succinyl-LL-2,6-diaminoheptanedioate + 2-Oxoglutarate <=> N-Succinyl-2-L-amino-6-oxoheptanedioate + L-Glutamate (R04475, EC 2.6.1.17). Catalysed by acetylornithine/N-succinyldiaminopimelate aminotransferase: argD (Ach5_03980).
7. N-Succinyl-LL-2,6-diaminoheptanedioate <=> LL-2,6-Diaminoheptanedioate. N-Succinyl-LL-2,6-diaminoheptanedioate + H2O <=> Succinate + LL-2,6-Diaminoheptanedioate (R02734, EC 3.5.1.18). Catalysed by succinyl-diaminopimelate desuccinylase: dapE (Ach5_03450).
8. LL-2,6-Diaminoheptanedioate <=> meso-2,6-Diaminoheptanedioate (R02735, EC 5.1.1.7). Catalysed by diaminopimelate epimerase: dapF (Ach5_25820).
9. meso-2,6-Diaminoheptanedioate <=> L-Lysine. meso-2,6-Diaminoheptanedioate <=> L-Lysine + CO2 (R00451, EC 4.1.1.20). Catalysed by diaminopimelate decarboxylase: lysA (Ach5_16040), lysA (Ach5_34480).

Reaction sequence 9
1. ADP <=> dADP. dADP + Thioredoxin disulfide + H2O <=> Thioredoxin + ADP (R02017, EC 1.17.4.1). Catalysed by ribonucleoside-diphosphate reductase alpha chain: nrdE (Ach5_00610), nrdE (Ach5_16590); ribonucleoside-diphosphate reductase beta chain: nrdF (Ach5_00620).
2. dADP <=> dATP. ATP + dADP <=> ADP + dATP (R01137, EC 2.7.4.6). Catalysed by nucleoside-diphosphate kinase: ndk (Ach5_10350).
3. New starting compound: GDP <=> dGDP. dGDP + Thioredoxin disulfide + H2O <=> GDP + Thioredoxin (R02019, EC 1.17.4.1). Catalysed by ribonucleoside-diphosphate reductase alpha chain: nrdE; ribonucleoside-diphosphate reductase beta chain: nrdF.
4. dGDP <=> dGTP. ATP + dGDP <=> ADP + dGTP (R01857, EC 2.7.4.6). Catalysed by nucleoside-diphosphate kinase: ndk.
5. New starting compound: CDP <=> dCDP. dCDP + Thioredoxin disulfide + H2O <=> Thioredoxin + CDP (R02024, EC 1.17.4.1). Catalysed by ribonucleoside-diphosphate reductase alpha chain: nrdE; ribonucleoside-diphosphate reductase beta chain: nrdF.
6. dCDP <=> dCTP. ATP + dCDP <=> ADP + dCTP (R02326, EC 2.7.4.6). Catalysed by nucleoside-diphosphate kinase: ndk.
7. New starting compound: UDP <=> dUDP. dUDP + Thioredoxin disulfide + H2O <=> Thioredoxin + UDP (R02018, EC 1.17.4.1). Catalysed by ribonucleoside-diphosphate reductase alpha chain: nrdE; ribonucleoside-diphosphate reductase beta chain: nrdF.
8. dUDP <=> dUTP. ATP + dUDP <=> ADP + dUTP (R02331, EC 2.7.4.6). Catalysed by nucleoside-diphosphate kinase: ndk.

Reaction sequence 10
1. GTP <=> Formamidopyrimidine nucleoside triphosphate. Reaction R00428 (folE), as in step 1 of reaction sequence 3.
2. Formamidopyrimidine nucleoside triphosphate <=> 2,5-Diaminopyrimidine nucleoside triphosphate. Reaction R05046 (folE), as in step 2 of reaction sequence 3.
3. 2,5-Diaminopyrimidine nucleoside triphosphate <=> 2,5-Diamino-6-(5'-triphosphoryl-3',4'-trihydroxy-2'-oxopentyl)-amino-4-oxopyrimidine. Reaction R05048 (folE), as in step 3 of reaction sequence 3.
4. 2,5-Diamino-6-(5'-triphosphoryl-3',4'-trihydroxy-2'-oxopentyl)-amino-4-oxopyrimidine <=> 7,8-Dihydroneopterin 3'-triphosphate. Reaction R04639 (folE), as in step 4 of reaction sequence 3.
5. 7,8-Dihydroneopterin 3'-triphosphate <=> 6-Carboxy-5,6,7,8-tetrahydropterin. 7,8-Dihydroneopterin 3'-triphosphate + H2O <=> 6-Carboxy-5,6,7,8-tetrahydropterin + Acetaldehyde + Triphosphate (R09959, EC 4.1.2.50). Catalysed by 6-pyruvoyltetrahydropterin/6-carboxytetrahydropterin synthase: exsC (Ach5_31950).
6. 6-Carboxy-5,6,7,8-tetrahydropterin <=> 7-Carboxy-7-carbaguanine. 6-Carboxy-5,6,7,8-tetrahydropterin <=> 7-Carboxy-7-carbaguanine + Ammonia (R10002, EC 4.3.99.3). Catalysed by 7-carboxy-7-deazaguanine synthase: exsD (Ach5_31940).
7. 7-Carboxy-7-carbaguanine <=> 7-Cyano-7-carbaguanine. 2 ATP + Ammonia + 7-Carboxy-7-carbaguanine <=> 2 AMP + 2 Diphosphate + 7-Cyano-7-carbaguanine (R09978, EC 6.3.4.20). Catalysed by 7-cyano-7-deazaguanine synthase: exsB (Ach5_31960).
8. 7-Cyano-7-carbaguanine <=> 7-Aminomethyl-7-carbaguanine. 7-Aminomethyl-7-carbaguanine + 2 NADP+ <=> 7-Cyano-7-carbaguanine + 2 NADPH + 2 H+ (R07605, EC 1.7.1.13). Catalysed by 7-cyano-7-deazaguanine reductase: queF (Ach5_21500).

Reaction sequence 11
1. Phosphoenolpyruvate + D-Erythrose 4-phosphate <=> 2-Dehydro-3-deoxy-D-arabino-heptonate 7-phosphate. Phosphoenolpyruvate + D-Erythrose 4-phosphate + H2O <=> 2-Dehydro-3-deoxy-D-arabino-heptonate 7-phosphate + Orthophosphate (R01826, EC 2.5.1.54). Catalysed by 3-deoxy-7-phosphoheptulonate synthase: dhs (Ach5_15420).
2. 2-Dehydro-3-deoxy-D-arabino-heptonate 7-phosphate <=> 3-Dehydroquinate. 2-Dehydro-3-deoxy-D-arabino-heptonate 7-phosphate <=> 3-Dehydroquinate + Orthophosphate (R03083, EC 4.2.3.4). Catalysed by 3-dehydroquinate synthase: aroB (Ach5_34740).
3. 3-Dehydroquinate <=> 3-Dehydroshikimate. 3-Dehydroquinate <=> 3-Dehydroshikimate + H2O (R03084, EC 4.2.1.10). Catalysed by 3-dehydroquinate dehydratase II: aroQ (Ach5_12300), aroQ (Ach5_42280).
4. 3-Dehydroshikimate <=> Shikimate. Shikimate + NADP+ <=> 3-Dehydroshikimate + NADPH + H+ (R02413, EC 1.1.1.25). Catalysed by shikimate dehydrogenase: aroE (Ach5_00030).
5. Shikimate <=> Shikimate 3-phosphate. ATP + Shikimate <=> ADP + Shikimate 3-phosphate (R02412, EC 2.7.1.71). Catalysed by shikimate kinase: aroK (Ach5_34750).
6. Shikimate 3-phosphate <=> 5-O-(1-Carboxyvinyl)-3-phosphoshikimate. Phosphoenolpyruvate + Shikimate 3-phosphate <=> Orthophosphate + 5-O-(1-Carboxyvinyl)-3-phosphoshikimate (R03460, EC 2.5.1.19). Catalysed by 3-phosphoshikimate 1-carboxyvinyltransferase: aroA (Ach5_05590).
7. 5-O-(1-Carboxyvinyl)-3-phosphoshikimate <=> Chorismate. 5-O-(1-Carboxyvinyl)-3-phosphoshikimate <=> Chorismate + Orthophosphate (R01714, EC 4.2.3.5). Catalysed by chorismate synthase: aroC (Ach5_06730).

Reaction sequence 12
1. D-Fructose 6-phosphate <=> D-Glucosamine 6-phosphate. L-Glutamine + D-Fructose 6-phosphate <=> L-Glutamate + D-Glucosamine 6-phosphate (R00768, EC 2.6.1.16). Catalysed by glutamine---fructose-6-phosphate transaminase (isomerizing): glmS (Ach5_17130), glmS (Ach5_24920).
2. D-Glucosamine 6-phosphate <=> alpha-D-Glucosamine 1-phosphate. alpha-D-Glucosamine 1-phosphate <=> D-Glucosamine 6-phosphate (R02060, EC 5.4.2.10). Catalysed by phosphoglucosamine mutase: glmM (Ach5_34980).
3. alpha-D-Glucosamine 1-phosphate <=> N-Acetyl-alpha-D-glucosamine 1-phosphate. Acetyl-CoA + alpha-D-Glucosamine 1-phosphate <=> CoA + N-Acetyl-alpha-D-glucosamine 1-phosphate (R05332, EC 2.3.1.157). Catalysed by bifunctional UDP-N-acetylglucosamine pyrophosphorylase / glucosamine-1-phosphate N-acetyltransferase: glmU (Ach5_17140).
4. N-Acetyl-alpha-D-glucosamine 1-phosphate <=> UDP-N-acetyl-alpha-D-glucosamine. UTP + N-Acetyl-alpha-D-glucosamine 1-phosphate <=> Diphosphate + UDP-N-acetyl-alpha-D-glucosamine (R00416, EC 2.7.7.23). Catalysed by bifunctional UDP-N-acetylglucosamine pyrophosphorylase / glucosamine-1-phosphate N-acetyltransferase: glmU.
5. UDP-N-acetyl-alpha-D-glucosamine <=> UDP-N-acetyl-3-(1-carboxyvinyl)-D-glucosamine. Phosphoenolpyruvate + UDP-N-acetyl-alpha-D-glucosamine <=> UDP-N-acetyl-3-(1-carboxyvinyl)-D-glucosamine + Orthophosphate (R00660, EC 2.5.1.7). Catalysed by UDP-N-acetylglucosamine 1-carboxyvinyltransferase: murA (Ach5_04660).
6. UDP-N-acetyl-3-(1-carboxyvinyl)-D-glucosamine <=> UDP-N-acetylmuramate. UDP-N-acetylmuramate + NAD+ <=> UDP-N-acetyl-3-(1-carboxyvinyl)-D-glucosamine + NADH + H+ (R03191, EC 1.3.1.98). Catalysed by UDP-N-acetylmuramate dehydrogenase: murB (Ach5_19810). Alternatively: UDP-N-acetylmuramate + NADP+ <=> UDP-N-acetyl-3-(1-carboxyvinyl)-D-glucosamine + NADPH + H+ (R03192, EC 1.3.1.98). Catalysed by UDP-N-acetylmuramate dehydrogenase: murB.

Reaction sequence 13
1. Chorismate <=> Anthranilate. Chorismate + Ammonia <=> Anthranilate + Pyruvate + H2O (R00985, EC 4.1.3.27). Catalysed by anthranilate synthase: trpE(G) (Ach5_21660). Alternatively: Chorismate + L-Glutamine <=> Anthranilate + Pyruvate + L-Glutamate (R00986, EC 4.1.3.27). Catalysed by anthranilate synthase: trpE(G).
2. Anthranilate <=> N-(5-Phospho-D-ribosyl)anthranilate. N-(5-Phospho-D-ribosyl)anthranilate + Diphosphate <=> Anthranilate + 5-Phospho-alpha-D-ribose 1-diphosphate (R01073, EC 2.4.2.18). Catalysed by anthranilate phosphoribosyltransferase: trpD (Ach5_16160).
3. N-(5-Phospho-D-ribosyl)anthranilate <=> 1-(2-Carboxyphenylamino)-1-deoxy-D-ribulose 5-phosphate (R03509, EC 5.3.1.24). Catalysed by phosphoribosylanthranilate isomerase: trpF (Ach5_00170).
4. 1-(2-Carboxyphenylamino)-1-deoxy-D-ribulose 5-phosphate <=> Indoleglycerol phosphate. 1-(2-Carboxyphenylamino)-1-deoxy-D-ribulose 5-phosphate <=> Indoleglycerol phosphate + CO2 + H2O (R03508, EC 4.1.1.48). Catalysed by indole-3-glycerol phosphate synthase: trpC (Ach5_16170).
5. Indoleglycerol phosphate <=> L-Tryptophan. L-Serine + Indoleglycerol phosphate <=> L-Tryptophan + D-Glyceraldehyde 3-phosphate + H2O (R02722, EC 4.2.1.20). Catalysed by tryptophan synthase alpha chain: trpA (Ach5_00190); tryptophan synthase beta chain: trpB (Ach5_00180).

Reaction sequence 14
1. L-Glutamate <=> N-Acetyl-L-glutamate. Acetyl-CoA + L-Glutamate <=> CoA + N-Acetyl-L-glutamate (R00259, EC 2.3.1.1). Catalysed by glutamate N-acetyltransferase / amino-acid N-acetyltransferase: argJ (Ach5_33750).
2. N-Acetyl-L-glutamate <=> N-Acetyl-L-glutamate 5-phosphate. ATP + N-Acetyl-L-glutamate <=> ADP + N-Acetyl-L-glutamate 5-phosphate (R02649, EC 2.7.2.8). Catalysed by acetylglutamate kinase: argB (Ach5_03550).
3. N-Acetyl-L-glutamate 5-phosphate <=> N-Acetyl-L-glutamate 5-semialdehyde. N-Acetyl-L-glutamate 5-semialdehyde + Orthophosphate + NADP+ <=> N-Acetyl-L-glutamate 5-phosphate + NADPH + H+ (R03443, EC 1.2.1.38). Catalysed by N-acetyl-gamma-glutamyl-phosphate reductase: argC (Ach5_11520).
4. N-Acetyl-L-glutamate 5-semialdehyde <=> N-Acetylornithine. N-Acetylornithine + 2-Oxoglutarate <=> N-Acetyl-L-glutamate 5-semialdehyde + L-Glutamate (R02283, EC 2.6.1.11). Catalysed by acetylornithine/N-succinyldiaminopimelate aminotransferase: argD.
5. N-Acetylornithine <=> L-Ornithine. N-Acetylornithine + H2O <=> Acetate + L-Ornithine (R00669, EC 3.5.1.16). Catalysed by acetylornithine deacetylase: argE (Ach5_32590), argE (Ach5_46850). Alternatively: N-Acetylornithine + L-Glutamate <=> L-Ornithine + N-Acetyl-L-glutamate (R02282, EC 2.3.1.35). Catalysed by glutamate N-acetyltransferase / amino-acid N-acetyltransferase: argJ.

Reaction sequence 15
1. Acetyl-CoA + Oxaloacetate <=> Citrate. Reaction R00351 (cisY), as in step 1 of reaction sequence 2.
2. Citrate <=> cis-Aconitate. Reaction R01325 (acnB, acnA), as in step 2 of reaction sequence 2.
3. cis-Aconitate <=> Isocitrate. Reaction R01900 (acnB, acnA), as in step 2 of reaction sequence 2.
4. Isocitrate <=> Glyoxylate. Isocitrate <=> Succinate + Glyoxylate (R00479, EC 4.1.3.1). Catalysed by isocitrate/methylisocitrate lyase: aceA (Ach5_05320).
5. Acetyl-CoA + Glyoxylate <=> (S)-Malate. (S)-Malate + CoA <=> Acetyl-CoA + H2O + Glyoxylate (R00472, EC 2.3.3.9). Catalysed by malate synthase: glcB (Ach5_00470).
6. (S)-Malate <=> Oxaloacetate. Reaction R00342 (mdh), as in step 10 of reaction sequence 2.

Reaction sequence 16
1. Glycerone phosphate <=> D-Glyceraldehyde 3-phosphate. D-Glyceraldehyde 3-phosphate <=> Glycerone phosphate (R01015, EC 5.3.1.1). Catalysed by triosephosphate isomerase (TIM): tpiA (Ach5_15520).
2. D-Glyceraldehyde 3-phosphate <=> 3-Phospho-D-glyceroyl phosphate. D-Glyceraldehyde 3-phosphate + Orthophosphate + NAD+ <=> 3-Phospho-D-glyceroyl phosphate + NADH + H+ (R01061, EC 1.2.1.12). Catalysed by glyceraldehyde 3-phosphate dehydrogenase (phosphorylating): gapA (Ach5_35260).
3. 3-Phospho-D-glyceroyl phosphate <=> 3-Phospho-D-glycerate. ATP + 3-Phospho-D-glycerate <=> ADP + 3-Phospho-D-glyceroyl phosphate (R01512, EC 2.7.2.3). Catalysed by phosphoglycerate kinase: pgk (Ach5_35290).
4. 3-Phospho-D-glycerate <=> 2-Phospho-D-glycerate. 2-Phospho-D-glycerate <=> 3-Phospho-D-glycerate (R01518, EC 5.4.2.11, 5.4.2.12). Catalysed by 2,3-bisphosphoglycerate-independent phosphoglycerate mutase: pgm (Ach5_33290); 2,3-bisphosphoglycerate-dependent phosphoglycerate mutase: Ach5_22200.
5. 2-Phospho-D-glycerate <=> Phosphoenolpyruvate. 2-Phospho-D-glycerate <=> Phosphoenolpyruvate + H2O (R00658, EC 4.2.1.11). Catalysed by enolase 1/2/3: eno (Ach5_12940).
6. Phosphoenolpyruvate <=> Pyruvate. ATP + Pyruvate <=> ADP + Phosphoenolpyruvate (R00200, EC 2.7.1.40). Catalysed by pyruvate kinase: pykA (Ach5_35540).

Reaction sequence 17
1. L-Aspartate <=> 4-Phospho-L-aspartate. Reaction R00480 (lysC), as in step 1 of reaction sequence 8.
2. 4-Phospho-L-aspartate <=> L-Aspartate 4-semialdehyde. Reaction R02291 (asd), as in step 2 of reaction sequence 8.
3. L-Aspartate 4-semialdehyde <=> L-Homoserine. L-Homoserine + NAD+ <=> L-Aspartate 4-semialdehyde + NADH + H+ (R01773, EC 1.1.1.3). Catalysed by homoserine dehydrogenase: hom (Ach5_15220). Alternatively: L-Homoserine + NADP+ <=> L-Aspartate 4-semialdehyde + NADPH + H+ (R01775, EC 1.1.1.3). Catalysed by homoserine dehydrogenase: hom.
4. L-Homoserine <=> O-Phospho-L-homoserine. ATP + L-Homoserine <=> ADP + O-Phospho-L-homoserine (R01771, EC 2.7.1.39). Catalysed by homoserine kinase type II: thrB (Ach5_06970).
5. O-Phospho-L-homoserine <=> L-Threonine. O-Phospho-L-homoserine + H2O <=> L-Threonine + Orthophosphate (R01466, EC 4.2.3.1). Catalysed by threonine synthase: thrC (Ach5_07090).

Reaction sequence 18
1. UDP <=> dUDP. Reaction R02018 (nrdE, nrdF), as in step 7 of reaction sequence 9.
2. dUDP <=> dUTP. Reaction R02331 (ndk), as in step 8 of reaction sequence 9.
3. dUTP <=> dUMP. dUTP + H2O <=> dUMP + Diphosphate (R02100, EC 3.6.1.23). Catalysed by dUTP diphosphatase: dut (Ach5_02900).
4. dUMP <=> dTMP. dUMP + 5,10-Methylenetetrahydrofolate <=> Dihydrofolate + dTMP (R02101, EC 2.1.1.45). Catalysed by thymidylate synthase: thyA (Ach5_19340).
5. dTMP <=> dTDP. ATP + dTMP <=> ADP + dTDP (R02094, EC 2.7.4.9). Catalysed by dTMP kinase: tmk (Ach5_13840).
6. dTDP <=> dTTP. ATP + dTDP <=> ADP + dTTP (R02093, EC 2.7.4.6). Catalysed by nucleoside-diphosphate kinase: ndk.

Reaction sequence 19
1. Betaine <=> N,N-Dimethylglycine. Betaine + NADH + H+ + Oxygen <=> N,N-Dimethylglycine + NAD+ + Formaldehyde + H2O (R13016, EC 1.14.13.251). Catalysed by glycine betaine monooxygenase A: Ach5_06490; glycine betaine monooxygenase B: Ach5_06500.
2. N,N-Dimethylglycine <=> Sarcosine. N,N-Dimethylglycine + Tetrahydrofolate + Electron-transferring flavoprotein <=> Sarcosine + 5,10-Methylenetetrahydrofolate + Reduced electron-transferring flavoprotein (R01565, EC 1.5.8.4). Catalysed by dimethylglycine dehydrogenase: Ach5_15600.
3. Sarcosine <=> Glycine. Sarcosine + H2O + Oxygen <=> Glycine + Formaldehyde + Hydrogen peroxide (R00610, EC 1.5.3.1). Catalysed by sarcosine oxidase, subunit alpha: soxA (Ach5_38480), soxA (Ach5_40910); sarcosine oxidase, subunit beta: soxB (Ach5_38450), soxB (Ach5_40890); sarcosine oxidase, subunit delta: soxD (Ach5_38470), soxD (Ach5_40900); sarcosine oxidase, subunit gamma: soxG (Ach5_38490), soxG (Ach5_40920). Alternatively: Sarcosine + Tetrahydrofolate + Oxygen <=> Glycine + 5,10-Methylenetetrahydrofolate + Hydrogen peroxide (R12967, EC 1.5.3.24). Catalysed by sarcosine oxidase, subunit alpha: soxA; sarcosine oxidase, subunit beta: soxB; sarcosine oxidase, subunit delta: soxD; sarcosine oxidase, subunit gamma: soxG.
4. Glycine <=> L-Serine. 5,10-Methylenetetrahydrofolate + Glycine + H2O <=> Tetrahydrofolate + L-Serine (R00945, EC 2.1.2.1). Catalysed by glycine hydroxymethyltransferase: Ach5_10800, Ach5_40930.
5. L-Serine <=> Pyruvate. L-Serine <=> Pyruvate + Ammonia (R00220, EC 4.3.1.17, 4.3.1.19). Catalysed by L-serine dehydratase: sdaA (Ach5_16850); threonine dehydratase: ilvA (Ach5_11070), ilvA (Ach5_26190), tdcB (Ach5_44910).

Reaction sequence 20 (genes listed for only part of it)
1. AMP <=> IMP. Reaction R00181. No gene is listed for this step.
2. IMP <=> Inosine. IMP + H2O <=> Inosine + Orthophosphate (R01126, EC 3.1.3.5). Catalysed by 5'/3'-nucleotidase: surE (Ach5_16310); 5'-nucleotidase / UDP-sugar diphosphatase: Ach5_35620.
3. From the substrate of step 1: AMP <=> Adenosine. AMP + H2O <=> Adenosine + Orthophosphate (R00183, EC 3.1.3.5). Catalysed by 5'/3'-nucleotidase: surE; 5'-nucleotidase / UDP-sugar diphosphatase: Ach5_35620.
4. Adenosine <=> Inosine. Adenosine + H2O <=> Inosine + Ammonia (R01560, EC 3.5.4.4). Catalysed by adenosine deaminase: add (Ach5_01220); purine-nucleoside/S-methyl-5'-thioadenosine phosphorylase / adenosine deaminase: Ach5_20920.
5. Inosine <=> Hypoxanthine. Inosine + Orthophosphate <=> Hypoxanthine + alpha-D-Ribose 1-phosphate (R01863, EC 2.4.2.1). Catalysed by purine-nucleoside phosphorylase: deoD (Ach5_01170); purine-nucleoside/S-methyl-5'-thioadenosine phosphorylase / adenosine deaminase: Ach5_20920.
6. Hypoxanthine <=> Xanthine. Hypoxanthine + NAD+ + H2O <=> Xanthine + NADH + H+ (R01768, EC 1.17.1.4). Catalysed by xanthine dehydrogenase YagR molybdenum-binding subunit: yagR (Ach5_39930); xanthine dehydrogenase YagS FAD-binding subunit: yagS (Ach5_39920); xanthine dehydrogenase small subunit: xdhA (Ach5_21840); xanthine dehydrogenase large subunit: xdhB (Ach5_21850); xanthine dehydrogenase YagT iron-sulfur-binding subunit: yagT (Ach5_39910).
7. Xanthine <=> Urate. Xanthine + NAD+ + H2O <=> Urate + NADH + H+ (R02103, EC 1.17.1.4). Catalysed by xanthine dehydrogenase YagR molybdenum-binding subunit: yagR; xanthine dehydrogenase YagS FAD-binding subunit: yagS; xanthine dehydrogenase small subunit: xdhA; xanthine dehydrogenase large subunit: xdhB; xanthine dehydrogenase YagT iron-sulfur-binding subunit: yagT.

Reaction sequence 21
1. IMP <=> Xanthosine 5'-phosphate. IMP + NAD+ + H2O <=> Xanthosine 5'-phosphate + NADH + H+ (R01130, EC 1.1.1.205). Catalysed by IMP dehydrogenase: guaB (Ach5_05450).
2. Xanthosine 5'-phosphate <=> GMP. ATP + Xanthosine 5'-phosphate + Ammonia <=> AMP + Diphosphate + GMP (R01230, EC 6.3.5.2). Catalysed by GMP synthase (glutamine-hydrolysing): guaA (Ach5_02580), guaA (Ach5_25420). Alternatively: ATP + Xanthosine 5'-phosphate + L-Glutamine + H2O <=> AMP + Diphosphate + GMP + L-Glutamate (R01231, EC 6.3.5.2). Catalysed by GMP synthase (glutamine-hydrolysing): guaA.
3. GMP <=> GDP. ATP + GMP <=> ADP + GDP (R00332, EC 2.7.4.8). Catalysed by guanylate kinase: gmk (Ach5_10180).
4. GDP <=> GTP. ATP + GDP <=> ADP + GTP (R00330, EC 2.7.4.6). Catalysed by nucleoside-diphosphate kinase: ndk.

Reaction sequence 22
1. UMP <=> UDP. ATP + UMP <=> ADP + UDP (R00158, EC 2.7.4.22). Catalysed by uridylate kinase: pyrH (Ach5_12770).
2. UDP <=> UTP. ATP + UDP <=> ADP + UTP (R00156, EC 2.7.4.6). Catalysed by nucleoside-diphosphate kinase: ndk.
3. UTP <=> CTP. ATP + UTP + Ammonia <=> ADP + Orthophosphate + CTP (R00571, EC 6.3.4.2). Catalysed by CTP synthase: pyrG (Ach5_15500). Alternatively: ATP + UTP + L-Glutamine + H2O <=> ADP + Orthophosphate + CTP + L-Glutamate (R00573, EC 6.3.4.2). Catalysed by CTP synthase: pyrG.
4. CTP <=> CDP. ATP + CDP <=> ADP + CTP (R00570, EC 2.7.4.6). Catalysed by nucleoside-diphosphate kinase: ndk.

Reaction sequence 23
1. L-Histidine <=> Urocanate. L-Histidine <=> Urocanate + Ammonia (R01168, EC 4.3.1.3). Catalysed by histidine ammonia-lyase: hutH (Ach5_37110), Ach5_40050, hutH (Ach5_49890).
2. Urocanate <=> 4-Imidazolone-5-propanoate. 4-Imidazolone-5-propanoate <=> Urocanate + H2O (R02914, EC 4.2.1.49). Catalysed by urocanate hydratase: Ach5_37090, hutU (Ach5_49950).
3. 4-Imidazolone-5-propanoate <=> N-Formimino-L-glutamate. 4-Imidazolone-5-propanoate + H2O <=> N-Formimino-L-glutamate (R02288, EC 3.5.2.7). Catalysed by imidazolonepropionase: hutI (Ach5_37120).
4. N-Formimino-L-glutamate <=> N-Formyl-L-glutamate. N-Formimino-L-glutamate + H2O <=> N-Formyl-L-glutamate + Ammonia (R02286, EC 3.5.3.13). Catalysed by formimidoylglutamate deiminase: Ach5_37130.
5. N-Formyl-L-glutamate <=> L-Glutamate. N-Formyl-L-glutamate + H2O <=> Formate + L-Glutamate (R00525, EC 3.5.1.68). Catalysed by N-formylglutamate deformylase: Ach5_37100.

Reaction sequence 24
1. L-Aspartate <=> Iminoaspartate. L-Aspartate + Oxygen <=> Iminoaspartate + Hydrogen peroxide (R00481, EC 1.4.3.16). Catalysed by L-aspartate oxidase: nadB (Ach5_38760).
2. Iminoaspartate <=> Quinolinate. Quinolinate + 2 H2O + Orthophosphate <=> Iminoaspartate + Glycerone phosphate (R04292, EC 2.5.1.72). Catalysed by quinolinate synthase: nadA (Ach5_38770).
3. Quinolinate <=> Nicotinate D-ribonucleotide. Nicotinate D-ribonucleotide + Diphosphate + CO2 <=> Quinolinate + 5-Phospho-alpha-D-ribose 1-diphosphate (R03348, EC 2.4.2.19). Catalysed by nicotinate-nucleotide pyrophosphorylase (carboxylating): nadC (Ach5_38750).
4. Nicotinate D-ribonucleotide <=> Deamino-NAD+. ATP + Nicotinate D-ribonucleotide <=> Diphosphate + Deamino-NAD+ (R03005, EC 2.7.7.18). Catalysed by nicotinate-nucleotide adenylyltransferase: nadD (Ach5_26620).
5. Deamino-NAD+ <=> NAD+. ATP + Deamino-NAD+ + Ammonia <=> AMP + Diphosphate + NAD+ (R00189, EC 6.3.1.5). Catalysed by NAD+ synthase: nadE (Ach5_15850), nadE (Ach5_40350).

Reaction sequence 25
1. Pantothenate <=> D-4'-Phosphopantothenate. ATP + Pantothenate <=> ADP + D-4'-Phosphopantothenate (R03018, EC 2.7.1.33). Catalysed by type I pantothenate kinase: panK (Ach5_00370).
2. D-4'-Phosphopantothenate <=> (R)-4'-Phosphopantothenoyl-L-cysteine. CTP + D-4'-Phosphopantothenate + L-Cysteine <=> CMP + Diphosphate + (R)-4'-Phosphopantothenoyl-L-cysteine (R04231, EC 6.3.2.5). Catalysed by phosphopantothenoylcysteine decarboxylase / phosphopantothenate---cysteine ligase: dfp (Ach5_02920).
3. (R)-4'-Phosphopantothenoyl-L-cysteine <=> Pantetheine 4'-phosphate. (R)-4'-Phosphopantothenoyl-L-cysteine <=> Pantetheine 4'-phosphate + CO2 (R03269, EC 4.1.1.36). Catalysed by phosphopantothenoylcysteine decarboxylase / phosphopantothenate---cysteine ligase: dfp.
4. Pantetheine 4'-phosphate <=> Dephospho-CoA. ATP + Pantetheine 4'-phosphate <=> Diphosphate + Dephospho-CoA (R03035, EC 2.7.7.3). Catalysed by pantetheine-phosphate adenylyltransferase: coaD (Ach5_16120).
5. Dephospho-CoA <=> CoA. ATP + Dephospho-CoA <=> ADP + CoA (R00130, EC 2.7.1.24). Catalysed by dephospho-CoA kinase: coaE (Ach5_00040).

Reaction sequence 26
1. Pimeloyl-[acyl-carrier protein] <=> 8-Amino-7-oxononanoate. Pimeloyl-[acyl-carrier protein] + L-Alanine <=> 8-Amino-7-oxononanoate + Acyl-carrier protein + CO2 (R10124, EC 2.3.1.47). Catalysed by 8-amino-7-oxononanoate synthase: bioF (Ach5_37840).
2. New starting compound: Pimeloyl-CoA <=> 8-Amino-7-oxononanoate. Pimeloyl-CoA + L-Alanine <=> 8-Amino-7-oxononanoate + CoA + CO2 (R03210, EC 2.3.1.47). Catalysed by 8-amino-7-oxononanoate synthase: bioF.
3. 8-Amino-7-oxononanoate <=> 7,8-Diaminononanoate. S-Adenosyl-L-methionine + 8-Amino-7-oxononanoate <=> S-Adenosyl-4-methylthio-2-oxobutanoate + 7,8-Diaminononanoate (R03231, EC 2.6.1.62). Catalysed by adenosylmethionine---8-amino-7-oxononanoate aminotransferase: bioA (Ach5_37860).
4. 7,8-Diaminononanoate <=> Dethiobiotin. ATP + 7,8-Diaminononanoate + CO2 <=> ADP + Orthophosphate + Dethiobiotin (R03182, EC 6.3.3.3). Catalysed by dethiobiotin synthetase: bioD (Ach5_37850).
5. Dethiobiotin <=> Biotin. Dethiobiotin + Sulfur donor + 2 S-Adenosyl-L-methionine + 2 e- + 2 H+ <=> Biotin + 2 L-Methionine + 2 5'-Deoxyadenosine (R01078, EC 2.8.1.6). Catalysed by biotin synthase: bioB (Ach5_37830).

Reaction sequence 27
1. D-Galactonate <=> 2-Dehydro-3-deoxy-D-galactonate. D-Galactonate <=> 2-Dehydro-3-deoxy-D-galactonate + H2O (R03033, EC 4.2.1.6). Catalysed by galactonate dehydratase: Ach5_02490, Ach5_48040, Ach5_49210.
2. 2-Dehydro-3-deoxy-D-galactonate <=> 2-Dehydro-3-deoxy-6-phospho-D-galactonate. ATP + 2-Dehydro-3-deoxy-D-galactonate <=> ADP + 2-Dehydro-3-deoxy-6-phospho-D-galactonate (R03387, EC 2.7.1.58). Catalysed by 2-dehydro-3-deoxygalactonokinase: dgoK (Ach5_06280).
3. 2-Dehydro-3-deoxy-6-phospho-D-galactonate <=> D-Glyceraldehyde 3-phosphate. 2-Dehydro-3-deoxy-6-phospho-D-galactonate <=> Pyruvate + D-Glyceraldehyde 3-phosphate (R01064, EC 4.1.2.21). Catalysed by 2-dehydro-3-deoxyphosphogalactonate aldolase: kdgA (Ach5_06270).
4. D-Glyceraldehyde 3-phosphate <=> 3-Phospho-D-glyceroyl phosphate. Reaction R01061 (gapA), as in step 2 of reaction sequence 16.
5. 3-Phospho-D-glyceroyl phosphate <=> 3-Phospho-D-glycerate. Reaction R01512 (pgk), as in step 3 of reaction sequence 16.

Reaction sequence 28
1. GTP <=> (8S)-3',8-Cyclo-7,8-dihydroguanosine 5'-triphosphate. GTP + S-Adenosyl-L-methionine + Reduced acceptor <=> (8S)-3',8-Cyclo-7,8-dihydroguanosine 5'-triphosphate + 5'-Deoxyadenosine + L-Methionine + Acceptor (R09394, EC 4.1.99.22). Catalysed by GTP 3',8-cyclase: moaA (Ach5_16240).
2. (8S)-3',8-Cyclo-7,8-dihydroguanosine 5'-triphosphate <=> Precursor Z. (8S)-3',8-Cyclo-7,8-dihydroguanosine 5'-triphosphate + H2O <=> Precursor Z + Diphosphate (R11372, EC 4.6.1.17). Catalysed by cyclic pyranopterin monophosphate synthase: moaC (Ach5_16180).
3. Precursor Z <=> Molybdopterin. Precursor Z + 2 Thiocarboxy-[sulfur-carrier protein] <=> Molybdopterin + 2 Sulfur-carrier protein (R09395, EC 2.8.1.12). Catalysed by molybdopterin synthase catalytic subunit: moaE (Ach5_10390).
4. Molybdopterin <=> Adenylated molybdopterin. ATP + Molybdopterin <=> Diphosphate + Adenylated molybdopterin (R09726, EC 2.7.7.75). Catalysed by molybdopterin adenylyltransferase: moaB (Ach5_05490).
5. Adenylated molybdopterin <=> Molybdoenzyme molybdenum cofactor. Adenylated molybdopterin + Molybdate <=> Molybdoenzyme molybdenum cofactor + AMP + H2O (R09735, EC 2.10.1.1). Catalysed by molybdopterin molybdotransferase: moeA (Ach5_16190).

Reaction sequence 29
1. Uracil <=> (Z)-3-Ureidoacrylate peracid. Uracil + Reduced FMN + Oxygen <=> (Z)-3-Ureidoacrylate peracid + FMN (R09936, EC 1.14.99.46). Catalysed by pyrimidine oxygenase: rutA (Ach5_23700); flavin reductase: rutF (Ach5_23650).
2. (Z)-3-Ureidoacrylate peracid <=> (Z)-3-Peroxyaminoacrylate. (Z)-3-Ureidoacrylate peracid + H2O <=> (Z)-3-Peroxyaminoacrylate + Carbamate (R09947, EC 3.5.1.110). Catalysed by ureidoacrylate peracid hydrolase: rutB (Ach5_23690).
3. (Z)-3-Peroxyaminoacrylate <=> Aminoacrylate (R09982). Catalysed by aminoacrylate peracid reductase: rutC (Ach5_23680).
4. Aminoacrylate <=> 3-Oxopropanoate. Aminoacrylate + H2O <=> 3-Oxopropanoate + Ammonia (R09983, EC 3.5.1.-). Catalysed by aminoacrylate hydrolase: rutD (Ach5_23670).
5. 3-Oxopropanoate <=> 3-Hydroxypropanoate. 3-Hydroxypropanoate + NADP+ <=> 3-Oxopropanoate + NADPH + H+ (R09289, EC 1.1.1.-). Catalysed by 3-hydroxypropanoate dehydrogenase: rutE (Ach5_23660).

Reaction sequence 30
1. IMP <=> N6-(1,2-Dicarboxyethyl)-AMP. GTP + IMP + L-Aspartate <=> GDP + Orthophosphate + N6-(1,2-Dicarboxyethyl)-AMP (R01135, EC 6.3.4.4). Catalysed by adenylosuccinate synthase: purA (Ach5_23150).
2. N6-(1,2-Dicarboxyethyl)-AMP <=> AMP. N6-(1,2-Dicarboxyethyl)-AMP <=> Fumarate + AMP (R01083, EC 4.3.2.2). Catalysed by adenylosuccinate lyase: purB.
3. AMP <=> ADP. ATP + AMP <=> 2 ADP (R00127, EC 2.7.4.3). Catalysed by adenylate kinase: adk (Ach5_18340).
4. ADP <=> ATP. ATP + NDP <=> ADP + Nucleoside triphosphate (R00331, EC 2.7.4.6). Catalysed by nucleoside-diphosphate kinase: ndk.

Reaction sequence 31
1. beta-D-Glucose 6-phosphate <=> D-Glucono-1,5-lactone 6-phosphate. Reaction R02736 (zwf, Ach5_28590), as in step 1 of reaction sequence 4.
2. D-Glucono-1,5-lactone 6-phosphate <=> 6-Phospho-D-gluconate. Reaction R02035 (pgl), as in step 2 of reaction sequence 4.

This pathway is Metabolic pathways - Agrobacterium tumefaciens Ach5.
KEGG pathway atf01100
